FNED7-bin-1_model_KBase_model (celawson87/reverseEcology): Porphyrin and chlorophyll metabolism
Organism: an organism or community that the file does not name
4 reactions and 4 genes.
The model file names no subsystems; reactions are grouped by the subsystem or pathway that their identifiers have in BiGG, VMH, KEGG or MetaCyc, so a group may be only a fragment of its pathway.

- ATP + L-Glutamate + tRNA-Glu -> PPi + AMP + H+ + L-Glutamyl-tRNA-Glu in the cytosol_0. L-Glutamate:tRNA(Glu) ligase (AMP-forming) (EC 6.1.1.17, 6.1.1.24), encoded by FNED7-bin-1.genome.CDS.2989.
- 5-Aminolevulinate <-> L-Glutamate1-semialdehyde in the cytosol_0. (S)-4-Amino-5-oxopentanoate 4,5-aminomutase (EC 5.4.3.8), encoded by FNED7-bin-1.genome.CDS.2925.
- H2O + Heme + Farnesyldiphosphate <-> PPi + H+ + hemeO in the cytosol_0. protoheme IX farnesyltransferase (EC 2.5.1.-), encoded by FNED7-bin-1.genome.CDS.1847.
- O2 + 2 H+ + CoproporphyrinogenIII <-> 2 H2O + 2 CO2 + ProtoporphyrinogenIX in the cytosol_0. Coproporphyrinogen:oxygen oxidoreductase(decarboxylating) (EC 1.3.3.3), encoded by FNED7-bin-1.genome.CDS.2998.